One subsystem of AGORA2 Streptococcus pneumoniae 7533 05, a genome-scale metabolic model of Streptococcus pneumoniae 7533 05, version 2.01: 11 reactions and 1 gene.

- Adenosyl cobyrinate diamide + 4 ATP + 4 L-glutamine + 4 H2O → adenosyl-cobyric acid + 4 ADP + 4 L-glutamate + 4 H+ + 4 phosphate in the cytosol. adenosylcobyric acid synthase (glutamine-hydrolysing) (EC 6.3.5.10), encoded by 760872.3.1482.peg. MetaNetX MNXR81554.
- ATP + Cobinamide + H+ ⇌ Adenosyl cobinamide + triphosphate(5-) in the cytosol. Cobinamide adenyltransferase (EC 2.5.1.17), no gene assigned. MetaNetX MNXR81868.
- Adenosyl cobinamide + ATP → Adenosyl cobinamide phosphate + ADP + H+ in the cytosol. Adenosyl cobinamide kinase (EC 2.7.1.156), no gene assigned. MetaNetX MNXR81559.
- Adenosyl cobinamide phosphate + GTP + H+ → Adenosine-GDP-cobinamide + Diphosphate in the cytosol. Adenosyl cobinamide phosphate guanyltransferase (EC 2.7.1.156), no gene assigned. MetaNetX MNXR356.
- Adenosine-GDP-cobinamide + N1-(alpha-D-ribosyl)-5,6-dimethylbenzimidazole → Adenosylcobalamin + GMP + H+ in the cytosol. Adenosylcobalamin 5-phosphate synthase (EC 3.1.3.73), no gene assigned. MetaNetX MNXR81563.
- 2 S-Adenosyl-L-methionine + Coproporphyrinogen III → 2 CO2 + 2 5-Deoxyadenosine + 2 L-methionine + Protoporphyrinogen IX in the cytosol. Oxygen Independent coproporphyrinogen-III oxidase (EC 1.3.99.22), no gene assigned. MetaNetX MNXR1273.
- 3 Fumarate + Protoporphyrinogen IX → Protoporphyrin + 3 Succinate in the cytosol. protoporphyrinogen oxidase (anaerobic) (EC 1.3.3.4), no gene assigned. MetaNetX MNXR69778.
- N1-(5-Phospho-alpha-D-ribosyl)-5,6-dimethylbenzimidazole + H2O → phosphate + N1-(alpha-D-ribosyl)-5,6-dimethylbenzimidazole in the cytosol. alpha-ribazole 5-phosphate phosphatase (EC 3.1.3.-), no gene assigned. MetaNetX MNXR4671.
- 2 S-Adenosyl-L-methionine + Uroporphyrinogen III → 2 S-Adenosyl-L-homocysteine + dihydrosirohydrochlorin + H+ in the cytosol. uroporphyrinogen methyltransferase (EC 2.1.1.107), no gene assigned. MetaNetX MNXR5286.
- dihydrosirohydrochlorin + NAD+ → H+ + NADH + sirohydrochlorin in the cytosol. sirohydrochlorin dehydrogenase (NAD) (EC 1.3.1.76, 2.1.1.107), no gene assigned. MetaNetX MNXR69898.
- Fe2+ + sirohydrochlorin → 3 H+ + Siroheme in the cytosol. sirohydrochlorin ferrochelatase (EC 2.1.1.107, 1.3.1.76, 4.99.1.4), no gene assigned. MetaNetX MNXR69900.

Subsystem: Vitamin B12 metabolism